Path2Models BMID000000140683: Tetracycline biosynthesis
Organism: Gordonia polyisoprenivorans (strain DSM 44266 / VH2)
1 reaction and 5 genes.
The model assigns no subsystems; reactions are grouped by the KEGG pathway of their KEGG reaction, so a group may be only a fragment of its pathway. Arrows are two-way because the pipeline did not curate directions.

- H(+) + malonyl-CoA(5-) + ADP + phosphate <-> acetyl-CoA(4-) + ATP + bicarbonate in the intracellular. Acetyl-CoA:carbon-dioxide ligase (ADP-forming) (EC 6.4.1.2), encoded by GPOL_RS00425 [GPOL_c00840] or GPOL_RS00430 [GPOL_c00850] or GPOL_RS19195 [GPOL_c38300] or GPOL_RS05950 [GPOL_c11970] or GPOL_RS08600 [GPOL_c17230].

Genes: GPOL_RS00425, GPOL_RS00430, GPOL_RS19195, GPOL_RS05950, GPOL_RS08600